One subsystem of SRR9219816.asm1 (Gibbons-Lab/2021_microbiome_course_data), a genome-scale metabolic model of an organism or community that the file does not name: 11 reactions.
The model file names no subsystems; reactions are grouped by the subsystem or pathway that their identifiers have in BiGG, VMH, KEGG or MetaCyc, so a group may be only a fragment of its pathway.

reaction | equation | compartment | EC | gene rule | PMID
1,4-alpha-D-glucan transport via diffusion (extracellular to periplasm) irreversible | 1,4-alpha-D-glucan [extracellular space] -> 1,4-alpha-D-glucan [periplasm] | several | 2.4.1.161 | - | -
D amino valeric acid transport via diffusion  extracellular to periplasm | 5-Aminopentanoate [extracellular space] <-> 5-Aminopentanoate [periplasm] | several | - | - | -
Cellulose export system | Cellulose (n=4 repeating units) [periplasm] -> Cellulose (n=4 repeating units) [extracellular space] | several | - | - | -
Ferric-dicitrate transport via ton system (extracellular) | Fe(III)dicitrate [extracellular space] + H+ [periplasm] -> Fe(III)dicitrate [periplasm] + H+ [cytosol] | several | - | - | -
Fe-enterobactin transport via ton system (extracellular) | Fe-enterobactin [extracellular space] + H+ [periplasm] -> Fe-enterobactin [periplasm] + H+ [cytosol] | several | - | - | -
Hexadecanoate transport via facilitated irreversible diffusion (extracellular to periplasm) | Hexadecanoate (n-C16:0) [extracellular space] -> Hexadecanoate (n-C16:0) [periplasm] | several | - | - | -
MaltoseMaltotriose transport via diffusion (extracellular to periplasm) irreversible | Maltose [extracellular space] -> Maltose [periplasm] | several | - | - | -
Octadecanoate transport via facilitated irreversible diffusion (extracellular to periplasm) | Octadecanoate (n-C18:0) [extracellular space] -> Octadecanoate (n-C18:0) [periplasm] | several | - | - | -
Octadecenoate (n-C18:1) transport via facilitated irreversible diffusion (extracellular to periplasm) | Octadecenoate (n-C18:1) [extracellular space] -> Octadecenoate (n-C18:1) [periplasm] | several | - | - | -
Salmochelin S4 Fe III transport via ton system extracellular | H+ [periplasm] + Salmochelin-S4-Fe-III [extracellular space] -> H+ [cytosol] + Salmochelin-S4-Fe-III [periplasm] | several | - | - | -
Tetradecanoate transport via facilitated irreversible diffusion (extracellular to periplasm) | Tetradecanoate (n-C14:0) [extracellular space] -> Tetradecanoate (n-C14:0) [periplasm] | several | - | - | -

Subsystem: Transport, Outer Membrane